Pathway: Cysteine and methionine metabolism - Listeria monocytogenes SLCC2540 (serotype 3b)
KEGG pathway lmot00270
Organism: Listeria monocytogenes SLCC2540 (serotype 3b) (Prokaryotes > Bacteria > Bacilli > Listeria)
Derived from the reference map by orthology, which does not show that the pathway is active here.
Class: Metabolism > Amino acid metabolism

[Methionine biosynthesis, aspartate => homoserine => methionine (module M00017, complete in this genome)]
Step 1: L-Aspartate => 4-Phospho-L-aspartate. ATP + L-Aspartate <=> ADP + 4-Phospho-L-aspartate (R00480, EC 2.7.2.4). Catalysed by aspartate kinase: LMOSLCC2540_1215, dapG (LMOSLCC2540_1515), LMOSLCC2540_2409.
Step 2: 4-Phospho-L-aspartate => L-Aspartate 4-semialdehyde. L-Aspartate 4-semialdehyde + Orthophosphate + NADP+ <=> 4-Phospho-L-aspartate + NADPH + H+ (R02291, EC 1.2.1.11). Catalysed by aspartate-semialdehyde dehydrogenase: asd (LMOSLCC2540_1516).
Step 3: L-Aspartate 4-semialdehyde <=> L-Homoserine. L-Homoserine + NAD+ <=> L-Aspartate 4-semialdehyde + NADH + H+ (R01773, EC 1.1.1.3). Catalysed by homoserine dehydrogenase: hom (LMOSLCC2540_2580). Alternatively: L-Homoserine + NADP+ <=> L-Aspartate 4-semialdehyde + NADPH + H+ (R01775, EC 1.1.1.3). Catalysed by homoserine dehydrogenase: hom.
Step 4: L-Homoserine <=> O-Succinyl-L-homoserine. Succinyl-CoA + L-Homoserine <=> CoA + O-Succinyl-L-homoserine (R01777, EC 2.3.1.46). Catalysed by homoserine O-acetyltransferase/O-succinyltransferase: metX (LMOSLCC2540_0599).
Step 5: O-Succinyl-L-homoserine => L-Cystathionine. O-Succinyl-L-homoserine + L-Cysteine <=> L-Cystathionine + Succinate (R03260, EC 2.5.1.48). Catalysed by cystathionine gamma-synthase: metC-2 (LMOSLCC2540_1763).
Step 6: From the product of step 3: L-Homoserine => O-Phospho-L-homoserine. ATP + L-Homoserine <=> ADP + O-Phospho-L-homoserine (R01771, EC 2.7.1.39). Catalysed by homoserine kinase: thrB (LMOSLCC2540_2578).
Step 7: O-Phospho-L-homoserine => L-Cystathionine. Reaction R13363. No gene is listed for this step.
Step 8: L-Cystathionine => L-Homocysteine. L-Cystathionine + H2O <=> L-Homocysteine + Ammonia + Pyruvate (R01286, EC 4.4.1.13). Catalysed by cysteine-S-conjugate beta-lyase: metC-1 (LMOSLCC2540_1762); cysteine-S-conjugate beta-lyase: LMOSLCC2540_2405.
Step 9: L-Homocysteine => L-Methionine. 5-Methyltetrahydrofolate + L-Homocysteine <=> Tetrahydrofolate + L-Methionine (R00946, EC 2.1.1.13). Catalysed by methionine synthase / methylenetetrahydrofolate reductase (NADH): LMOSLCC2540_1761. Alternatively: 5-Methyltetrahydropteroyltri-L-glutamate + L-Homocysteine <=> Tetrahydropteroyltri-L-glutamate + L-Methionine (R04405, EC 2.1.1.14). Catalysed by 5-methyltetrahydropteroyltriglutamate--homocysteine methyltransferase: metE (LMOSLCC2540_1764).

[Cysteine biosynthesis, serine => cysteine (module M00021, complete in this genome)]
Step 1: L-Serine <=> O-Acetyl-L-serine. L-Serine + Acetyl-CoA <=> O-Acetyl-L-serine + CoA (R00586, EC 2.3.1.30). Catalysed by serine O-acetyltransferase: cysE (LMOSLCC2540_0244).
Step 2: O-Acetyl-L-serine + Hydrogen sulfide => L-Cysteine. O-Acetyl-L-serine + Hydrogen sulfide <=> L-Cysteine + Acetate (R00897, EC 2.5.1.47). Catalysed by cysteine synthase: cysK (LMOSLCC2540_0226).

[Cysteine biosynthesis, methionine => cysteine (module M00609, partly present)]
Step 1: L-Methionine => S-Adenosyl-L-methionine. Orthophosphate + Diphosphate + S-Adenosyl-L-methionine <=> ATP + L-Methionine + H2O (R00177, EC 2.5.1.6). Catalysed by S-adenosylmethionine synthetase: metK (LMOSLCC2540_1747).
Step 2: S-Adenosyl-L-methionine => S-Adenosyl-L-homocysteine. Reaction R10404. No gene is listed for this step.
Step 3: S-Adenosyl-L-homocysteine => S-Ribosyl-L-homocysteine. S-Adenosyl-L-homocysteine + H2O <=> S-Ribosyl-L-homocysteine + Adenine (R00194, EC 3.2.2.9). Catalysed by adenosylhomocysteine nucleosidase: LMOSLCC2540_1573.
Step 4: S-Ribosyl-L-homocysteine => L-Homocysteine. S-Ribosyl-L-homocysteine <=> (S)-4,5-Dihydroxypentane-2,3-dione + L-Homocysteine (R01291, EC 4.4.1.21). Catalysed by S-ribosylhomocysteine lyase: luxS (LMOSLCC2540_1339).
Step 5: L-Homocysteine => L-Cystathionine. Reaction R10305. No gene is listed for this step.
Step 6: L-Cystathionine <=> L-Cysteine. Reaction R01001. No gene is listed for this step.

[Further reactions]
* 5'-Methylthioadenosine => 5-Methylthio-D-ribose. 5'-Methylthioadenosine + H2O <=> Adenine + 5-Methylthio-D-ribose (R01401, EC 3.2.2.9). Catalysed by adenosylhomocysteine nucleosidase: LMOSLCC2540_1573.
* 4-Methylthio-2-oxobutanoic acid <=> L-Methionine. L-Glutamine + 4-Methylthio-2-oxobutanoic acid <=> 2-Oxoglutaramate + L-Methionine (R12507, EC 2.6.1.117). Catalysed by L-glutamine---4-(methylsulfanyl)-2-oxobutanoate aminotransferase: LMOSLCC2540_0300.
* S-Adenosyl-L-methionine => S-Adenosyl-L-homocysteine. S-Adenosyl-L-methionine + DNA cytosine <=> S-Adenosyl-L-homocysteine + 5-Methylcytosine in DNA (R04858, EC 2.1.1.37). Catalysed by DNA (cytosine-5)-methyltransferase 1: LMOSLCC2540_1096.
* Methanethiol => L-Methionine. O-Acetyl-L-homoserine + Methanethiol <=> L-Methionine + Acetate (R00651, EC 2.5.1.49). Catalysed by O-acetylhomoserine (thiol)-lyase: cysD (LMOSLCC2540_0600).
* L-Homoserine => O-Acetyl-L-homoserine. Acetyl-CoA + L-Homoserine <=> CoA + O-Acetyl-L-homoserine (R01776, EC 2.3.1.31). Catalysed by homoserine O-acetyltransferase/O-succinyltransferase: metX.
* O-Acetyl-L-homoserine => L-Homocysteine. O-Acetyl-L-homoserine + Hydrogen sulfide <=> L-Homocysteine + Acetate (R01287, EC 2.5.1.49). Catalysed by O-acetylhomoserine (thiol)-lyase: cysD.
* O-Acetyl-L-homoserine => L-Homocysteine. O-Acetyl-L-homoserine + Thiosulfate + Thioredoxin + H+ <=> L-Homocysteine + Sulfite + Thioredoxin disulfide + Acetate (R02026). Catalysed by cystathionine gamma-synthase: metC-2; O-acetylhomoserine (thiol)-lyase: cysD.
* O-Acetyl-L-homoserine => L-Cystathionine. O-Acetyl-L-homoserine + L-Cysteine <=> L-Cystathionine + Acetate (R03217, EC 2.5.1.48). Catalysed by cystathionine gamma-synthase: metC-2.
* O-Succinyl-L-homoserine => 2-Oxobutanoate. O-Succinyl-L-homoserine + H2O <=> 2-Oxobutanoate + Succinate + Ammonia (R00999, EC 2.5.1.48). Catalysed by cystathionine gamma-synthase: metC-2.
* 2-Oxobutanoate <=> (S)-2-Aminobutanoate. (S)-2-Aminobutanoate + 2-Oxoglutarate <=> 2-Oxobutanoate + L-Glutamate (R10991, EC 2.6.1.42). Catalysed by branched-chain amino acid aminotransferase: ilvE (LMOSLCC2540_0978).
* O-Succinyl-L-homoserine => L-Homocysteine. O-Succinyl-L-homoserine + Hydrogen sulfide <=> L-Homocysteine + Succinate (R01288, EC 2.5.1.48). Catalysed by cystathionine gamma-synthase: metC-2.
* L-Cysteine <=> Pyruvate. L-Cysteine + H2O <=> Hydrogen sulfide + Pyruvate + Ammonia (R00782, EC 4.4.1.13). Catalysed by cysteine-S-conjugate beta-lyase: metC-1; cysteine-S-conjugate beta-lyase: LMOSLCC2540_2405.
* 3-Sulfino-L-alanine => 3-Sulfinylpyruvate. 3-Sulfino-L-alanine + 2-Oxoglutarate <=> 3-Sulfinylpyruvate + L-Glutamate (R02619, EC 2.6.1.1). Catalysed by aspartate aminotransferase: aspB-1 (LMOSLCC2540_1978).
* Mercaptopyruvate => 3-Mercaptolactate. 3-Mercaptolactate + NAD+ <=> Mercaptopyruvate + NADH + H+ (R03104, EC 1.1.1.27). Catalysed by L-lactate dehydrogenase: ldh-1 (LMOSLCC2540_0213), ldh-2 (LMOSLCC2540_1613), LMOSLCC2540_1750.
* L-Cysteine <=> Mercaptopyruvate. L-Cysteine + 2-Oxoglutarate <=> Mercaptopyruvate + Glutamate (R00896, EC 2.6.1.1). Catalysed by aspartate aminotransferase: aspB-1.
* L-Cysteate <=> 3-Sulfopyruvate. L-Cysteate + 2-Oxoglutarate <=> 3-Sulfopyruvate + L-Glutamate (R02433, EC 2.6.1.1). Catalysed by aspartate aminotransferase: aspB-1.
* L-Cystine => Thiocysteine. L-Cystine + H2O <=> Pyruvate + Ammonia + Thiocysteine (R02408, EC 4.4.1.13). Catalysed by cysteine-S-conjugate beta-lyase: metC-1; cysteine-S-conjugate beta-lyase: LMOSLCC2540_2405.
* L-Serine => Dehydroalanine. L-Serine <=> Dehydroalanine + H2O (R00590, EC 4.3.1.17). Catalysed by L-serine dehydratase: sdhA (LMOSLCC2540_1894), sdhB (LMOSLCC2540_1895).
* O-Phospho-L-serine <=> 3-Phosphonooxypyruvate. O-Phospho-L-serine + 2-Oxoglutarate <=> 3-Phosphonooxypyruvate + L-Glutamate (R04173, EC 2.6.1.52). Catalysed by phosphoserine aminotransferase: serC (LMOSLCC2540_2875).
* 3-Phosphonooxypyruvate <=> 3-Phospho-D-glycerate. 3-Phospho-D-glycerate + NAD+ <=> 3-Phosphonooxypyruvate + NADH + H+ (R01513, EC 1.1.1.95). Catalysed by D-3-phosphoglycerate dehydrogenase / 2-oxoglutarate reductase: LMOSLCC2540_2874.
* O-Phospho-L-serine => L-Cysteine. O-Phospho-L-serine + Hydrogen sulfide <=> L-Cysteine + Orthophosphate (R07274, EC 2.5.1.47). Catalysed by cysteine synthase: cysK.
* L-Methionine S-oxide => L-Methionine. L-Methionine + Thioredoxin disulfide + H2O <=> L-Methionine S-oxide + Thioredoxin (R02025, EC 1.8.4.14). Catalysed by L-methionine (R)-S-oxide reductase: LMOSLCC2540_1675.

[Modules complete in this genome]
* Cysteine biosynthesis, serine => cysteine (M00021)
* Methionine biosynthesis, aspartate => homoserine => methionine (M00017)
